Path2Models BMID000000141469: Arginine and proline metabolism
Organism: Streptococcus mutans serotype c (strain ATCC 700610 / UA159)
27 reactions and 39 genes.
The model assigns no subsystems; reactions are grouped by the KEGG pathway of their KEGG reaction, so a group may be only a fragment of its pathway. Arrows are two-way because the pipeline did not curate directions.

reaction | equation | compartment | EC | gene rule | PMID
MNXR782_i: 2-(Nomega-L-arginino)succinate arginine-lyase (fumarate-forming) | L-argininium(1+) + fumarate(2-) <-> (N(omega)-L-arginino)succinate(1-) | intracellular | 4.3.2.1 | SMU_335 or MetaCyc_GC7Z_340_MONOMER | -
MNXR783_i: L-Citrulline:L-aspartate ligase (AMP-forming) | H(+) + diphosphate(3-) + AMP + (N(omega)-L-arginino)succinate(1-) <-> L-citrulline zwitterion + ATP + L-aspartate(1-) | intracellular | 6.3.4.5 | SMU_334 or MetaCyc_GC7Z_339_MONOMER | -
MNXR3940_i: Carbamoyl-phosphate:L-ornithine carbamoyltransferase | H(+) + L-citrulline zwitterion + phosphate <-> L-ornithinium(1+) + carbamoyl phosphate(2-) | intracellular | 2.1.3.3 | SMU_563 or MetaCyc_GC7Z_277_MONOMER or MetaCyc_GC7Z_554_MONOMER | -
MNXR33559_i: N2-Acetyl-L-ornithine:L-glutamate N-acetyltransferase | L-ornithinium(1+) + N-acetyl-L-glutamate(2-) <-> N(2)-acetyl-L-ornithine zwitterion + L-glutamate | intracellular | 2.3.1.35 | SMU_664 or MetaCyc_GC7Z_648_MONOMER | -
MNXR30610_i: N2-Acetyl-L-ornithine:2-oxoglutarate aminotransferase | 2-oxoglutarate + N(2)-acetyl-L-ornithine zwitterion <-> 2-acetamido-5-oxopentanoate + L-glutamate | intracellular | 2.6.1.11 | SMU_666 or MetaCyc_GC7Z_650_MONOMER | -
MNXR571_i: N-acetyl-L-glutamate-5-semialdehyde:NADP+ 5-oxidoreductase (phosphrylating) | H(+) + N-acetyl-L-gamma-glutamyl phosphate(3-) + NADPH <-> 2-acetamido-5-oxopentanoate + NADP(+) + phosphate | intracellular | 1.2.1.38 | SMU_663 or MetaCyc_GC7Z_647_MONOMER | -
MNXR33333_i: L-Glutamate:NADP+ oxidoreductase (deaminating) | H2O + NADP(+) + L-glutamate <-> H(+) + NH4(+) + 2-oxoglutarate + NADPH | intracellular | 1.4.1.13, 1.4.1.2, 1.4.1.3, 1.4.1.4 | SMU_913 or SMU_365 or SMU_366 or MetaCyc_GC7Z_371_MONOMER or MetaCyc_GC7Z_372_MONOMER or MetaCyc_GC7Z_871_MONOMER | -
MNXR32818_i: L-glutamate:NAD+ oxidoreductase (deaminating) | H2O + NAD(+) + L-glutamate <-> H(+) + NADH(2-) + NH4(+) + 2-oxoglutarate | intracellular | 1.4.1.2, 1.4.1.3, 1.4.1.4 | SMU_913 or SMU_365 or SMU_366 | -
MNXR4062_i: L-Proline:NAD+ 5-oxidoreductase | H(+) + H(+) + NADH(2-) + (S)-1-pyrroline-5-carboxylate <-> L-proline + NAD(+) | intracellular | 1.5.1.2, 1.5.99.8 | SMU_1974 | -
MNXR3011_i: trans-4-Hydroxy-L-proline:NAD+ 5-oxidoreductase | H(+) + H(+) + NADH(2-) + 1-pyrroline-3-hydroxy-5-carboxylate <-> NAD(+) + trans-4-hydroxy-L-proline zwitterion | intracellular | 1.5.1.12, 1.5.1.2 | SMU_1974 | -
MNXR3012_i: trans-4-Hydroxy-L-proline:NADP+ 5-oxidoreductase | H(+) + H(+) + NADPH + 1-pyrroline-3-hydroxy-5-carboxylate <-> NADP(+) + trans-4-hydroxy-L-proline zwitterion | intracellular | 1.5.1.12, 1.5.1.2 | SMU_1974 | -
MNXR59472_i: trans-4-Hydroxy-L-proline:(acceptor) oxidoreductase | H(+) + FADH2 + 1-pyrroline-3-hydroxy-5-carboxylate <-> trans-4-hydroxy-L-proline zwitterion + FAD | intracellular | 1.5.-.-, 1.5.1.12, 1.5.99.8 | SMU_1974 | -
MNXR55820_i: L-Proline:NADP+ 5-oxidoreductase | 2 H(+) + (S)-1-pyrroline-5-carboxylate + NADPH <-> L-proline + NADP(+) | intracellular | 1.5.1.2 | SMU_1974 or MetaCyc_GC7Z_1858_MONOMER | -
MNXR2454_i: L-glutamate-5-semialdehyde:NADP+ 5-oxidoreductase (phosphorylating) | H(+) + L-gamma-glutamyl phosphate(2-) + NADPH <-> L-glutamic 5-semialdehyde zwitterion + NADP(+) + phosphate | intracellular | 1.2.1.41 | SMU_450 or MetaCyc_GC7Z_450_MONOMER | -
MNXR2453_i: R03314 | H(+) + H2O + (S)-1-pyrroline-5-carboxylate <-> L-glutamic 5-semialdehyde zwitterion | intracellular | - | - | -
MNXR56693_i: L-proline:(acceptor) oxidoreductase | H(+) + AH2 + (S)-1-pyrroline-5-carboxylate <-> L-proline + an oxidized electron acceptor | intracellular | 1.5.99.8 | SMU_1974 | -
MNXR1064_i: ATP:carbamate phosphotransferase | 2 H(+) + carbamoyl phosphate(2-) + ADP <-> CO(2) + NH4(+) + ATP | intracellular | 2.7.2.2 | SMU_265 or MetaCyc_GC7Z_280_MONOMER | -
MNXR6370_i: Carbon-dioxide:ammonia ligase (ADP-forming,carbamate-phosphorylating) | 3 H(+) + carbamoyl phosphate(2-) + 2 ADP + phosphate <-> CO(2) + NH4(+) + H2O + 2 ATP | intracellular | 6.3.4.16 | SMU_265 | -
MNXR32767_i: L-Glutamate:ammonia ligase (ADP-forming) | H(+) + L-glutamine zwitterion + ADP + phosphate <-> NH4(+) + ATP + L-glutamate | intracellular | 6.3.1.2 | SMU_364 or MetaCyc_GC7Z_370_MONOMER | -
MNXR30582_i: acetyl-CoA:L-glutamate N-acetyltransferase | H(+) + CoA + N-acetyl-L-glutamate(2-) <-> acetyl-CoA(4-) + L-glutamate | intracellular | 2.1.4.1, 2.3.1.1 | SMU_664 or MetaCyc_GC7Z_648_MONOMER | -
MNXR32778_i: ATP:L-glutamate 5-phosphotransferase | ATP + L-glutamate <-> L-gamma-glutamyl phosphate(2-) + ADP | intracellular | 2.7.2.11 | SMU_449 or MetaCyc_GC7Z_449_MONOMER | -
MNXR32746_i: L-Glutamine amidohydrolase | H2O + L-glutamine zwitterion <-> NH4(+) + L-glutamate | intracellular | 1.4.1.13, 1.4.7.1, 3.5.1.2, 3.5.1.38, 4.3.3.6, 6.3.5.4, 6.3.5.5 | SMU_364 or MetaCyc_GC7Z_371_MONOMER or MetaCyc_GC7Z_372_MONOMER or MetaCyc_GC7Z_825_MONOMER or MetaCyc_GC7Z_826_MONOMER or MetaCyc_GC7Z_1002_MONOMER | -
MNXR55041_i: 4-Guanidinobutanamide amidohydrolase | H2O + 4-guanidiniumylbutanamide(1+) <-> 4-guanidinobutanoic acid zwitterion + NH4(+) | intracellular | 3.5.1.4 | SMU_1218 | -
MNXR6639_i: Agmatine iminohydrolase | H2O + agmatinium(2+) <-> N-carbamoylputrescinium(1+) + NH4(+) | intracellular | 3.5.3.12 | SMU_264 or MetaCyc_GC7Z_279_MONOMER | -
MNXR437_i: N2-Acetyl-L-ornithine amidohydrolase | H2O + N(2)-acetyl-L-ornithine zwitterion <-> L-ornithinium(1+) + acetate | intracellular | 3.5.1.14, 3.5.1.16 | SMU_664 | -
MNXR382_i: ATP:N-acetyl-L-glutamate 5-phosphotransferase | ATP + N-acetyl-L-glutamate(2-) <-> N-acetyl-L-gamma-glutamyl phosphate(3-) + ADP | intracellular | 2.7.2.8 | SMU_665 or MetaCyc_GC7Z_649_MONOMER | -
MNXR56317_i: D-4-Hydroxy-2-oxoglutarate glyoxylate-lyase | pyruvate + glyoxylate <-> D-4-hydroxy-2-oxoglutarate | intracellular | 4.1.1.3, 4.1.2.14, 4.1.3.16 | SMU_1017 or SMU_1023 | -

Genes: SMU_265, MetaCyc_GC7Z_280_MONOMER, SMU_334, MetaCyc_GC7Z_339_MONOMER, SMU_335, MetaCyc_GC7Z_340_MONOMER, SMU_913, SMU_365, SMU_366, MetaCyc_GC7Z_371_MONOMER, MetaCyc_GC7Z_372_MONOMER, MetaCyc_GC7Z_871_MONOMER, SMU_364, MetaCyc_GC7Z_370_MONOMER, SMU_563, MetaCyc_GC7Z_277_MONOMER, MetaCyc_GC7Z_554_MONOMER, SMU_664, MetaCyc_GC7Z_648_MONOMER, SMU_665, MetaCyc_GC7Z_649_MONOMER, SMU_663, MetaCyc_GC7Z_647_MONOMER, SMU_666, MetaCyc_GC7Z_650_MONOMER, SMU_1974, MetaCyc_GC7Z_1858_MONOMER, SMU_1017, SMU_1023, SMU_1218, SMU_264, MetaCyc_GC7Z_279_MONOMER, SMU_449, MetaCyc_GC7Z_449_MONOMER, SMU_450, MetaCyc_GC7Z_450_MONOMER, MetaCyc_GC7Z_825_MONOMER, MetaCyc_GC7Z_826_MONOMER, MetaCyc_GC7Z_1002_MONOMER